Purine metabolism in an organism or community that the file does not name
Subsystem of KG4_re.fbamodel (YunliEricHsieh/IMIC), a genome-scale metabolic model of an organism or community that the file does not name. It holds 61 reactions and 48 genes.
The model file names no subsystems; reactions are grouped by the subsystem or pathway that their identifiers have in BiGG, VMH, KEGG or MetaCyc, so a group may be only a fragment of its pathway.

1. ATP:AMP phosphotransferase (rxn00097_c0), EC 2.7.4.3
   ATP + AMP + H+ <-> 2 ADP  (cytosol)
   Genes: gene-HLX46_RS06190 and gene-HLX46_RS14445

2. ATP:sulfate adenylyltransferase (rxn00379_c0), EC 2.7.7.4
   ATP + Sulfate <-> PPi + APS  (cytosol)
   Genes: gene-HLX46_RS00250 or gene-HLX46_RS00245

3. XTP pyrophosphohydrolase (rxn01962_c0), EC 3.6.1.19, 3.6.1.66, 3.6.1.-
   H2O + XTP -> PPi + 2 H+ + XMP  (cytosol)
   Genes: gene-HLX46_RS01985

4. Xanthosine-5'-phosphate:L-glutamine amido-ligase (AMP-forming) (rxn00917_c0), EC 6.3.5.2
   H2O + ATP + L-Glutamine + XMP -> PPi + AMP + L-Glutamate + 3 H+ + GMP  (cytosol)
   Genes: gene-HLX46_RS07960 or gene-HLX46_RS07960

5. Guanosine 5'-monophosphate phosphohydrolase (rxn00913_c0), EC 3.1.3.5
   H2O + GMP -> Phosphate + Guanosine  (cytosol)
   Genes: (gene-HLX46_RS11830 and gene-HLX46_RS06615) or (gene-HLX46_RS04480 and gene-HLX46_RS00955)

6. Guanosine ribohydrolase (rxn01226_c0), EC 3.2.2.8, 3.2.2.1
   H2O + Guanosine <-> D-Ribose + Guanine  (cytosol)
   Genes: gene-HLX46_RS06545 and gene-HLX46_RS13010

7. Adenosine ribohydrolase (rxn00927_c0), EC 3.2.2.8, 3.2.2.1, 3.2.2.7
   H2O + Adenosine <-> D-Ribose + Adenine  (cytosol)
   Genes: gene-HLX46_RS11685

8. Xanthosine ribohydrolase (rxn01545_c0), EC 3.2.2.8, 3.2.2.1
   H2O + Xanthosine <-> D-Ribose + XAN  (cytosol)
   Genes: gene-HLX46_RS06545 and gene-HLX46_RS13010

9. Inosine ribohydrolase (rxn01299_c0), EC 3.2.2.2, 3.2.2.8, 3.2.2.1
   H2O + Inosine <-> D-Ribose + HYXN  (cytosol)
   Genes: gene-HLX46_RS11685 or (gene-HLX46_RS06545 and gene-HLX46_RS13010)

10. IMP:diphosphate phospho-D-ribosyltransferase (rxn00836_c0), EC 2.4.2.8
   PRPP + HYXN -> PPi + H+ + IMP  (cytosol)
   Genes: gene-HLX46_RS06140

11. IMP:L-aspartate ligase (GDP-forming) (rxn00838_c0), EC 6.3.4.4
   GTP + L-Aspartate + IMP -> Phosphate + GDP + 2 H+ + Adenylosuccinate  (cytosol)
   Genes: gene-HLX46_RS00095

12. N6-(1,2-dicarboxyethyl)AMP AMP-lyase (fumarate-forming) (rxn00800_c0), EC 4.3.2.2
   Adenylosuccinate <-> AMP + Fumarate  (cytosol)
   Genes: gene-HLX46_RS08415 or gene-HLX46_RS08415

13. 1-(5'-Phosphoribosyl)-5-amino-4-(N-succinocarboxamide)-imidazole AMP-lyase (rxn03136_c0), EC 4.3.2.2
   SAICAR <-> H+ + Fumarate + AICAR  (cytosol)
   Genes: gene-HLX46_RS08415

14. 1-(5'-Phosphoribosyl)-5-amino-4-imidazolecarboxamide:pyrophosphate phosphoribosyltransferase (rxn03039_c0), EC 2.4.2.7
   PPi + H+ + AICAR <-> PRPP + 5-Amino-4-imidazolecarboxyamide  (cytosol)
   Genes: gene-HLX46_RS06605

15. AMP:diphosphate phospho-D-ribosyltransferase (rxn00139_c0), EC 2.4.2.8, 2.4.2.7
   PRPP + Adenine -> PPi + AMP + H+  (cytosol)
   Genes: gene-HLX46_RS06605

16. 5-phosphoribosylamine:diphosphate phospho-alpha-D-ribosyltransferase (glutamate-amidating) (rxn00790_c0), EC 2.4.2.14
   H2O + L-Glutamine + PRPP -> PPi + L-Glutamate + H+ + 5-Phosphoribosylamine  (cytosol)
   Genes: gene-HLX46_RS12060

17. 5-Phospho-D-ribosylamine:glycine ligase (ADP-forming) (rxn02895_c0), EC 6.3.4.13
   ATP + Glycine + 5-Phosphoribosylamine -> ADP + Phosphate + H+ + GAR  (cytosol)
   Genes: gene-HLX46_RS08420

18. 10-Formyltetrahydrofolate:5'-phosphoribosylglycinamide formyltransferase (rxn03004_c0), EC 2.1.2.2
   10-Formyltetrahydrofolate + GAR <-> H+ + Tetrahydrofolate + N-Formyl-GAR  (cytosol)
   Genes: gene-HLX46_RS12805

19. 10-Formyltetrahydrofolate:5'-phosphoribosyl-5-amino-4-imidazolecarboxamide formyltransferase (rxn03137_c0), EC 2.1.2.3
   10-Formyltetrahydrofolate + AICAR <-> Tetrahydrofolate + FAICAR  (cytosol)
   Genes: gene-HLX46_RS12800

20. IMP 1,2-hydrolase (decyclizing) (rxn00832_c0), EC 2.1.2.3, 3.5.4.10
   H2O + IMP <-> FAICAR  (cytosol)
   Genes: gene-HLX46_RS12800

21. 5'-Phosphoribosylformylglycinamide:L-glutamine amido-ligase (ADP-forming) (rxn03084_c0), EC 6.3.5.3
   H2O + ATP + L-Glutamine + N-Formyl-GAR -> ADP + Phosphate + L-Glutamate + H+ + 5'-Phosphoribosylformylglycinamidine  (cytosol)
   Genes: gene-HLX46_RS11825 and gene-HLX46_RS11815 and gene-HLX46_RS11820

22. 2-(Formamido)-N1-(5-phosphoribosyl)acetamidine cyclo-ligase (ADP-forming) (rxn02937_c0), EC 6.3.3.1
   ATP + 5'-Phosphoribosylformylglycinamidine -> ADP + Phosphate + H+ + AIR  (cytosol)
   Genes: gene-HLX46_RS12055

23. 5-amino-1-(5-phospho-D-ribosyl)imidazole:carbon-dioxide ligase (ADP-forming) (rxn05114_c0), EC 6.3.4.18
   ATP + H2CO3 + AIR -> ADP + Phosphate + H+ + 5-phosphoribosyl-5-carboxyaminoimidazole  (cytosol)
   Genes: gene-HLX46_RS11905

24. 5-carboxyamino-1-(5-phospho-D-ribosyl)imidazole carboxymutase (rxn05115_c0), EC 5.4.99.18
   5-phosphoribosyl-5-carboxyaminoimidazole <-> 5'-Phosphoribosyl-4-carboxy-5-aminoimidazole  (cytosol)
   Genes: gene-HLX46_RS11900

25. 1-(5-Phosphoribosyl)-5-amino-4-carboxyimidazole:L-aspartate ligase (ADP-forming) (rxn03147_c0), EC 6.3.2.6
   ATP + L-Aspartate + 5'-Phosphoribosyl-4-carboxy-5-aminoimidazole -> ADP + Phosphate + H+ + SAICAR  (cytosol)
   Genes: gene-HLX46_RS08410

26. GMP:diphosphate 5-phospho-alpha-D-ribosyltransferase (rxn00915_c0), EC 2.4.2.22, 2.4.2.8, 2.4.2.7
   PRPP + Guanine -> PPi + H+ + GMP  (cytosol)
   Genes: gene-HLX46_RS06140

27. ATP:GMP phosphotransferase (rxn00239_c0), EC 2.7.4.8
   ATP + H+ + GMP <-> ADP + GDP  (cytosol)
   Genes: gene-HLX46_RS07725

28. Inosine 5'-monophosphate phosphohydrolase (rxn00831_c0), EC 3.1.3.5, 3.1.3.99
   H2O + IMP -> Phosphate + Inosine  (cytosol)
   Genes: (gene-HLX46_RS11830 and gene-HLX46_RS06615) or (gene-HLX46_RS04480 and gene-HLX46_RS00955)

29. IMP:NAD+ oxidoreductase (rxn00834_c0), EC 1.1.1.205
   H2O + NAD + IMP <-> NADH + H+ + XMP  (cytosol)
   Genes: gene-HLX46_RS07940 or gene-HLX46_RS03710

30. Xanthosine 5'-phosphate phosphohydrolase (rxn01961_c0), EC 3.1.3.5
   H2O + XMP -> Phosphate + Xanthosine  (cytosol)
   Genes: (gene-HLX46_RS11830 and gene-HLX46_RS06615) or (gene-HLX46_RS04480 and gene-HLX46_RS00955)

31. AMP phosphoribohydrolase (rxn00131_c0), EC 3.2.2.4
   H2O + AMP <-> ribose-5-phosphate + Adenine  (cytosol)
   Genes: gene-HLX46_RS14025 and gene-HLX46_RS12890

32. guanosine-3',5'-bis(diphosphate) 3'-diphosphohydrolase (rxn00242_c0), EC 3.1.7.2
   H2O + Guanosine 3',5'-bis(diphosphate) -> PPi + GDP  (cytosol)
   Genes: gene-HLX46_RS06610

33. rxn04457 (rxn04457_c0)
   5-Hydroxy-2-oxo-4-ureido-2,5-dihydro-1H-imidazole-5-carboxylate -> CO2 + (R)-Allantoin  (cytosol)

34. ATP:GDP phosphotransferase (rxn00237_c0), EC 2.7.4.6
   ATP + GDP <-> ADP + GTP  (cytosol)
   Genes: gene-HLX46_RS03445

35. Adenosine 5'-monophosphate phosphohydrolase (rxn00132_c0), EC 3.1.3.5
   H2O + AMP -> Phosphate + Adenosine  (cytosol)
   Genes: gene-HLX46_RS11830 and gene-HLX46_RS06615

36. Adenosine aminohydrolase (rxn01137_c0), EC 3.5.4.4
   H2O + H+ + Adenosine -> NH3 + Inosine  (cytosol)
   Genes: gene-HLX46_RS07315

37. P1,P4-bis(5'-adenosyl)-tetraphosphate adenylohydrolase (rxn00133_c0), EC 3.6.1.17, 3.6.1.61
   H2O + AppppA <-> ATP + AMP + H+  (cytosol)
   Genes: gene-HLX46_RS03005

38. ATP:IDP phosphotransferase (rxn00515_c0), EC 2.7.4.6
   ATP + IDP <-> ADP + ITP  (cytosol)
   Genes: gene-HLX46_RS03445

39. Inosine 5'-triphosphate pyrophosphohydrolase (rxn00514_c0), EC 3.6.1.19, 3.6.1.8, 3.6.1.-
   H2O + ITP -> PPi + 2 H+ + IMP  (cytosol)
   Genes: gene-HLX46_RS01985

40. ADPribose ribophosphohydrolase (rxn00775_c0), EC 3.6.1.53, 3.6.1.21, 3.6.1.-, 3.6.1.13
   H2O + ADPribose -> AMP + 2 H+ + ribose-5-phosphate  (cytosol)
   Genes: gene-HLX46_RS08080

41. 2'-Deoxyadenosine 5'-diphosphate:oxidized-thioredoxin 2'-oxidoreductase (rxn05231_c0), EC 1.17.4.1
   ADP + trdrd -> H2O + dADP + trdox  (cytosol)
   Genes: gene-HLX46_RS02060 and gene-HLX46_RS02050 and gene-HLX46_RS02065

42. ATP:dAMP phosphotransferase (rxn01127_c0), EC 2.7.4.3, 2.7.4.11
   ATP + H+ + dAMP <-> ADP + dADP  (cytosol)
   Genes: gene-HLX46_RS06190 and gene-HLX46_RS14445

43. dATP:pyruvate 2-O-phosphotransferase (rxn00840_c0), EC 2.7.1.40
   Pyruvate + dATP <-> Phosphoenolpyruvate + H+ + dADP  (cytosol)
   Genes: gene-HLX46_RS05375

44. dGTP:pyruvate 2-O-phosphotransferase (rxn01354_c0), EC 2.7.1.40
   Pyruvate + dGTP <-> Phosphoenolpyruvate + H+ + dGDP  (cytosol)
   Genes: gene-HLX46_RS05375

45. ATP:(d)GMP phosphotransferase (rxn01509_c0), EC 2.7.4.8, 2.7.4.12
   ATP + H+ + dGMP <-> ADP + dGDP  (cytosol)
   Genes: gene-HLX46_RS07725

46. ATP:dGDP phosphotransferase (rxn01353_c0), EC 2.7.4.6
   ATP + dGDP <-> ADP + dGTP  (cytosol)
   Genes: gene-HLX46_RS03445

47. 2'-Deoxyguanosine 5'-triphosphate diphosphohydrolase (rxn01351_c0), EC 3.6.1.19, 3.6.1.-
   H2O + dGTP -> PPi + 2 H+ + dGMP  (cytosol)
   Genes: gene-HLX46_RS02360

48. 2'-Deoxyguanosine 5'-monophosphate phosphohydrolase (rxn01445_c0), EC 3.1.3.5
   H2O + dGMP -> Phosphate + Deoxyguanosine  (cytosol)
   Genes: (gene-HLX46_RS04480 and gene-HLX46_RS00955) or (gene-HLX46_RS11830 and gene-HLX46_RS06615)

49. ATP:dADP phosphotransferase (rxn00839_c0), EC 2.7.4.6
   ATP + dADP <-> ADP + dATP  (cytosol)
   Genes: gene-HLX46_RS03445

50. GTP:pyruvate 2-O-phosphotransferase (rxn00304_c0), EC 2.7.1.40
   Pyruvate + GTP -> GDP + Phosphoenolpyruvate + H+  (cytosol)
   Genes: gene-HLX46_RS05375

51. ATP:GTP 3'-diphosphotransferase (rxn00303_c0), EC 2.7.6.5
   ATP + GTP -> AMP + 2 H+ + Guanosine 5'-triphosphate,3'-diphosphate  (cytosol)
   Genes: gene-HLX46_RS06610

52. ATP diphosphate-lyase (cyclizing; 3',5'-cyclic-AMP-forming) (rxn00065_c0), EC 4.6.1.1
   ATP -> PPi + H+ + cAMP  (cytosol)
   Genes: gene-HLX46_RS10785

53. Urea amidohydrolase (rxn00101_c0), EC 3.5.1.5
   H2O + 2 H+ + Urea -> CO2 + 2 NH3  (cytosol)
   Genes: gene-HLX46_RS07930

54. GTP phosphohydrolase (vesicle-releasing) (rxn00241_c0), EC 3.6.5.4, 3.6.1.15, 3.6.1.5, 3.6.5.5, 3.6.5.2, 3.6.5.1, 3.6.5.3, 3.6.5.6
   H2O + GTP -> Phosphate + GDP + H+  (cytosol)
   Genes: gene-HLX46_RS03925

55. 2'-Deoxyadenosine 5'-monophosphate phosphohydrolase (rxn01507_c0), EC 3.1.3.5
   H2O + dAMP -> Phosphate + Deoxyadenosine  (cytosol)
   Genes: (gene-HLX46_RS11830 and gene-HLX46_RS06615) or (gene-HLX46_RS04480 and gene-HLX46_RS00955)

56. Deoxyadenosine aminohydrolase (rxn01858_c0), EC 3.5.4.4
   H2O + H+ + Deoxyadenosine -> NH3 + Deoxyinosine  (cytosol)
   Genes: gene-HLX46_RS07315

57. GTP diphosphohydrolase (diphosphate-forming) (rxn00301_c0), EC 3.6.1.19, 3.6.1.8
   H2O + GTP -> PPi + 2 H+ + GMP  (cytosol)
   Genes: gene-HLX46_RS02360

58. 2'-Deoxyguanosine 5'-diphosphate:oxidized-thioredoxin 2'-oxidoreductase (rxn05233_c0), EC 1.17.4.1
   GDP + trdrd -> H2O + dGDP + trdox  (cytosol)
   Genes: (gene-HLX46_RS02060 and gene-HLX46_RS02050 and gene-HLX46_RS02065) or (gene-HLX46_RS01420 and gene-HLX46_RS02945)

59. ATP diphosphohydrolase (diphosphate-forming) (rxn00063_c0), EC 3.6.1.8
   H2O + ATP -> PPi + AMP + 2 H+  (cytosol)
   Genes: gene-HLX46_RS02360

60. ATP:dIDP phosphotransferase (rxn02517_c0), EC 2.7.4.6
   ATP + dIDP <-> ADP + dITP  (cytosol)
   Genes: gene-HLX46_RS03445

61. 2'-Deoxyinosine-5'-triphosphate pyrophosphohydrolase (rxn02518_c0), EC 3.6.1.19, 3.6.1.-
   H2O + dITP -> PPi + 2 H+ + dIMP  (cytosol)
   Genes: gene-HLX46_RS01985